adenosine nucleotides degradation II in Mycosarcoma maydis
Subsystem of Ustilago Maydis Genome-Scale Metabolic Model (iAMB-RWTH-Aachen/Ustilago_maydis-GEM), a genome-scale metabolic model of Mycosarcoma maydis. It holds 3 reactions and 1 gene.

1. Adenosine 5'-monophosphate phosphohydrolase (AMP-DEPHOSPHORYLATION-RXN), EC 3.1.3.5
   AMP + H2O → adenosine + phosphate  (cytoplasm)

2. Xanthine:NAD+ oxidoreductase (RXN-7682), EC 1.17.1.4
   hypoxanthine + NAD+ + H2O → xanthine + NADH + H+  (cytoplasm)
   Genes: um03264

3. xanthine:NAD+ oxidoreductase (RXN0-901), EC 1.17.1.4
   xanthine + NAD+ + H2O → urate + NADH + H+  (cytoplasm)
   Genes: um03264